Heme synthesis in Selenomonas ruminantium L14
Subsystem of AGORA2 Selenomonas ruminantium L14, a genome-scale metabolic model of Selenomonas ruminantium L14, version 2.01. It holds 7 reactions and 5 genes.

1. Ferrochelatase, Cytosol
   Fe2+ + Protoporphyrin -> 2 H+ + Protoheme  (cytosol)

2. glutamate-1-semialdehyde aminotransferase, EC 5.4.3.8
   L-Glutamate 1-semialdehyde <-> 5-Amino-4-oxopentanoate  (cytosol)
   Genes: Selenomonas_ruminantium_L14__.RAST.CDS.1898

3. Porphobilinogen Synthase, EC 4.2.1.24
   2 5-Amino-4-oxopentanoate -> 2 H2O + H+ + Porphobilinogen  (cytosol)
   Genes: Selenomonas_ruminantium_L14__.RAST.CDS.1897

4. Hydroxymethylbilane Synthase, EC 2.5.1.61, 4.3.1.8
   H2O + 4 Porphobilinogen -> Hydroxymethylbilane + 4 Ammonium  (cytosol)
   Genes: Selenomonas_ruminantium_L14__.RAST.CDS.1895

5. Uroporphyrinogen-Iii Synthase, EC 4.2.1.75
   Hydroxymethylbilane -> H2O + Uroporphyrinogen III  (cytosol)
   Genes: Selenomonas_ruminantium_L14__.RAST.CDS.1896

6. Uroporphyrinogen Decarboxylase (Uroporphyrinogen Iii), EC 4.1.1.37
   4 H+ + Uroporphyrinogen III -> 4 CO2 + Coproporphyrinogen III  (cytosol)

7. Coproporphyrinogen Oxidase (O2 Required), EC 1.3.3.3
   Coproporphyrinogen III + 2 H+ + O2 -> 2 CO2 + 2 H2O + Protoporphyrinogen IX  (cytosol)
   Genes: Selenomonas_ruminantium_L14__.RAST.CDS.1127